bin1 (pavan-kumar-s/community_modelling): D-fructuronate degradation
Organism: an organism or community that the file does not name
7 reactions and 12 genes.

1. D-Mannonate:NAD+ 5-oxidoreductase (rxn01775_c0), EC 1.1.1.57
   NAD + D-Mannonate <-> H+ + NADH + D-Fructuronate  (cytosol)
   Genes: NODE_1_1236415_1235009 or NODE_1_164128_162680

2. D-mannonate hydro-lyase (rxn03885_c0), EC 4.2.1.8
   D-Mannonate -> H2O + 2-keto-3-deoxygluconate  (cytosol)
   Genes: NODE_1_164335_165498 or NODE_1_1240328_1239117 or NODE_1_1152274_1153335

3. ATP:2-dehydro-3-deoxy-D-gluconate 6-phosphotransferase (rxn01123_c0), EC 2.7.1.178, 2.7.1.45
   ATP + 2-keto-3-deoxygluconate -> H+ + ADP + 2-Keto-3-deoxy-6-phosphogluconate  (cytosol)
   Genes: NODE_11_24092_25015 or NODE_8_71392_70475

4. 2-dehydro-3-deoxy-D-gluconate-6-phosphate D-glyceraldehyde-3-phosphate-lyase (rxn03884_c0), EC 4.1.2.55, 4.1.2.14
   2-Keto-3-deoxy-6-phosphogluconate <-> Pyruvate + Glyceraldehyde3-phosphate  (cytosol)
   Genes: NODE_1_434361_434999

5. 2-dehydro-3-deoxy-D-galactonate-6-phosphate D-glyceraldehyde-3-phosphate-lyase (pyruvate-forming) (rxn00783_c0), EC 4.1.2.55, 4.1.2.14
   2-Dehydro-3-deoxy-D-galactonate 6-phosphate <-> Pyruvate + Glyceraldehyde3-phosphate  (cytosol)
   Genes: NODE_1_434361_434999 or NODE_11_228098_227484 or NODE_5_77459_78040

6. D-4-Hydroxy-2-oxoglutarate glyoxylate-lyase (rxn15044_c0), EC 4.1.1.112, 4.1.1.3, 7.2.4.2
   (2R)-2-hydroxy-4-oxopentanedioate <-> Pyruvate + Glyoxalate  (cytosol)
   Genes: NODE_1_434361_434999 and NODE_5_179069_177306 and NODE_5_177287_176052

7. ATP:2-dehydro-3-deoxy-D-gluconate 6-phosphotransferase (rxn15220_c0), EC 2.7.1.178, 2.7.1.45
   ATP + 2-keto-3-deoxygluconate -> H+ + ADP + 2-Dehydro-3-deoxy-D-galactonate 6-phosphate  (cytosol)
   Genes: NODE_11_24092_25015 or NODE_8_71392_70475

Genes: NODE_1_434361_434999, NODE_11_228098_227484, NODE_5_77459_78040, NODE_11_24092_25015, NODE_8_71392_70475, NODE_1_1236415_1235009, NODE_1_164128_162680, NODE_1_164335_165498, NODE_1_1240328_1239117, NODE_1_1152274_1153335, NODE_5_179069_177306, NODE_5_177287_176052